A KEGG organism pathway
Organism: Neisseria meningitidis MC58 (serogroup B) (Prokaryotes > Bacteria > Betaproteobacteria > Neisseria)
The steps and any description are KEGG's general ones. This genome's genes are matched to them by orthology.

Reactions:
D-Glucose 1-phosphate => UDP-glucose. UTP + D-Glucose 1-phosphate <=> Diphosphate + UDP-glucose (R00289, EC 2.7.7.9). Catalysed by UTP--glucose-1-phosphate uridylyltransferase: galU (NMB0638).
D-Ribulose 5-phosphate <=> D-Xylulose 5-phosphate (R01529, EC 5.1.3.1). Catalysed by ribulose-phosphate 3-epimerase: rpe (NMB1244).

This pathway is Pentose and glucuronate interconversions - Neisseria meningitidis MC58 (serogroup B).
KEGG pathway nme00040
Class: Metabolism > Carbohydrate metabolism
